A KEGG organism pathway
Organism: Methanosarcina mazei Tuc01 (Prokaryotes > Archaea > Methanobacteriota > Methanosarcina)
Genes are placed on KEGG's reference pathway by orthology. The organism may not use every step.
Only part of this genome's gene assignments is listed here.

Reactions
  Acetoacetyl-[acp] <=> (3R)-3-Hydroxybutanoyl-[acyl-carrier protein]. (3R)-3-Hydroxybutanoyl-[acyl-carrier protein] + NADP+ <=> Acetoacetyl-[acp] + NADPH + H+ (R04533, EC 1.1.1.100). Catalysed by 3-oxoacyl-[acyl-carrier protein] reductase: MmTuc01_3326.
  3-Oxohexanoyl-[acp] <=> (3R)-3-Hydroxyhexanoyl-[acyl-carrier protein]. (3R)-3-Hydroxyhexanoyl-[acyl-carrier protein] + NADP+ <=> 3-Oxohexanoyl-[acp] + NADPH + H+ (R04953, EC 1.1.1.100). Catalysed by 3-oxoacyl-[acyl-carrier protein] reductase: MmTuc01_3326.
  3-Oxooctanoyl-[acp] <=> (3R)-3-Hydroxyoctanoyl-[acyl-carrier protein]. (3R)-3-Hydroxyoctanoyl-[acyl-carrier protein] + NADP+ <=> 3-Oxooctanoyl-[acp] + NADPH + H+ (R04536, EC 1.1.1.100). Catalysed by 3-oxoacyl-[acyl-carrier protein] reductase: MmTuc01_3326.
  3-Oxodecanoyl-[acp] <=> (3R)-3-Hydroxydecanoyl-[acyl-carrier protein]. (3R)-3-Hydroxydecanoyl-[acyl-carrier protein] + NADP+ <=> 3-Oxodecanoyl-[acp] + NADPH (R04534, EC 1.1.1.100). Catalysed by 3-oxoacyl-[acyl-carrier protein] reductase: MmTuc01_3326.
  3-Oxododecanoyl-[acp] <=> (3R)-3-Hydroxydodecanoyl-[acyl-carrier protein]. (3R)-3-Hydroxydodecanoyl-[acyl-carrier protein] + NADP+ <=> 3-Oxododecanoyl-[acp] + NADPH + H+ (R04964, EC 1.1.1.100). Catalysed by 3-oxoacyl-[acyl-carrier protein] reductase: MmTuc01_3326.
  3-Oxotetradecanoyl-[acp] <=> (3R)-3-Hydroxytetradecanoyl-[acyl-carrier protein]. (3R)-3-Hydroxytetradecanoyl-[acyl-carrier protein] + NADP+ <=> 3-Oxotetradecanoyl-[acp] + NADPH + H+ (R04566, EC 1.1.1.100). Catalysed by 3-oxoacyl-[acyl-carrier protein] reductase: MmTuc01_3326.
  3-Oxohexadecanoyl-[acp] <=> (3R)-3-Hydroxypalmitoyl-[acyl-carrier protein]. (3R)-3-Hydroxypalmitoyl-[acyl-carrier protein] + NADP+ <=> 3-Oxohexadecanoyl-[acp] + NADPH + H+ (R04543, EC 1.1.1.100). Catalysed by 3-oxoacyl-[acyl-carrier protein] reductase: MmTuc01_3326.
  3-Oxoacyl-[acyl-carrier protein] <=> (3R)-3-Hydroxyacyl-[acyl-carrier protein]. (3R)-3-Hydroxyacyl-[acyl-carrier protein] + NADP+ <=> 3-Oxoacyl-[acyl-carrier protein] + NADPH + H+ (R02767, EC 1.1.1.100). Catalysed by 3-oxoacyl-[acyl-carrier protein] reductase: MmTuc01_3326.
  3-Oxostearoyl-[acp] <=> (3R)-3-Hydroxyoctadecanoyl-[acyl-carrier protein]. 3-Oxostearoyl-[acp] + NADPH + H+ <=> (3R)-3-Hydroxyoctadecanoyl-[acyl-carrier protein] + NADP+ (R07763, EC 1.1.1.100). Catalysed by 3-oxoacyl-[acyl-carrier protein] reductase: MmTuc01_3326.

The pathway described above: Fatty acid biosynthesis - Methanosarcina mazei Tuc01
KEGG pathway mmaz00061
Class: Metabolism > Lipid metabolism
